Propanoate metabolism in Streptococcus mutans LJ23
Subsystem of Path2Models BMID000000142231, a genome-scale metabolic model of Streptococcus mutans LJ23. It holds 5 reactions and 9 genes.
The model assigns no subsystems; reactions are grouped by the KEGG pathway of their KEGG reaction, so a group may be only a fragment of its pathway. Arrows are two-way because the pipeline did not curate directions.

1. Acetyl-CoA:carbon-dioxide ligase (ADP-forming), EC 6.4.1.2
   H(+) + malonyl-CoA(5-) + ADP + phosphate <-> acetyl-CoA(4-) + ATP + bicarbonate  (intracellular)
   Genes: SMULJ23_0400 or SMULJ23_0402 or SMULJ23_0403 or SMULJ23_0404

2. ATP:propanoate phosphotransferase, EC 2.7.2.1, 2.7.2.15
   ATP + propionate <-> propanoyl phosphate + ADP  (intracellular)
   Genes: SMULJ23_0201

3. propanoyl-CoA:phosphate propanoyltransferase, EC 2.3.1.8, 2.3.1.n10
   CoA + propanoyl phosphate <-> propionyl-CoA(4-) + phosphate  (intracellular)
   Genes: SMULJ23_0989

4. propanoyl-CoA:formate C-propanoyltransferase, EC 2.3.1.54
   formate + propionyl-CoA(4-) <-> CoA + 2-oxobutanoate  (intracellular)
   Genes: SMULJ23_1498 or SMULJ23_1577

5. 2-Hydroxybutyrate:NAD+ oxidoreductase, EC 1.1.1.27
   H(+) + NADH(2-) + 2-oxobutanoate <-> 2-hydroxybutyrate + NAD(+)  (intracellular)
   Genes: SMULJ23_0924

Genes: SMULJ23_0400, SMULJ23_0402, SMULJ23_0403, SMULJ23_0404, SMULJ23_0989, SMULJ23_1498, SMULJ23_1577, SMULJ23_0201, SMULJ23_0924